One subsystem of AGORA 1.03 Paenibacillus graminis C4D1M, a genome-scale metabolic model of Paenibacillus graminis C4D1M: 32 reactions and 58 genes.

reaction | equation | compartment | EC | gene rule | PMID
6-phospho-beta-glucosidase | H2O + Salicin 6-phosphate -> 2-(Hydroxymethyl)phenol + D-Glucose 6-phosphate | cytosol | 3.2.1.86 | - | -
alpha-D-Glucose 6-phosphate ketol-isomerase | D-Glucose 6-phosphate <-> beta-D-glucose 6-phosphate | cytosol | 5.1.3.15, 5.3.1.9 | g.1267.peg.1345 | -
beta-D-Glucose 6-phosphate ketol-isomerase | beta-D-glucose 6-phosphate <-> D-Fructose 6-phosphate | cytosol | 5.3.1.9 | g.1267.peg.1345 | -
Phosphofructokinase | ATP + D-Fructose 6-phosphate -> ADP + D-Fructose 1,6-bisphosphate + H+ | cytosol | 2.7.1.11 | g.1267.peg.754 | -
Fructose-Bisphosphate Aldolase | D-Fructose 1,6-bisphosphate <-> Dihydroxyacetone phosphate + Glyceraldehyde 3-phosphate | cytosol | 4.1.2.13 | (g.1267.peg.4974 or g.1267.peg.2510) or g.1267.peg.4888 | -
Triose-Phosphate Isomerase | Dihydroxyacetone phosphate <-> Glyceraldehyde 3-phosphate | cytosol | 5.3.1.1 | g.1267.peg.6225 or g.1267.peg.545 | -
Glyceraldehyde-3-Phosphate Dehydrogenase | Glyceraldehyde 3-phosphate + NAD+ + phosphate <-> 3-Phospho-D-glyceroyl phosphate + H+ + NADH | cytosol | 1.2.1.12, 1.2.1.59 | g.1267.peg.4428 | -
Acylphosphatase | 3-Phospho-D-glyceroyl phosphate + H2O -> 3-Phospho-D-glycerate + H+ + phosphate | cytosol | 3.6.1.7 | g.1267.peg.6349 | -
Phosphoglycerate Kinase | 3-Phospho-D-glycerate + ATP <-> 3-Phospho-D-glyceroyl phosphate + ADP | cytosol | 2.7.2.3 | g.1267.peg.2987 | -
Diphosphoglyceromutase | 3-Phospho-D-glyceroyl phosphate <-> 2,3-bisphosphonato-D-glycerate(5-) + H+ | cytosol | 5.4.2.4 | g.1267.peg.1440 | -
Phosphoglycerate Mutase | D-Glycerate 2-phosphate <-> 3-Phospho-D-glycerate | cytosol | 5.4.2.1, 5.4.2.11, 5.4.2.12 | g.1267.peg.2374 or g.1267.peg.669 | -
Fructose-Bisphosphatase | D-Fructose 1,6-bisphosphate + H2O -> D-Fructose 6-phosphate + phosphate | cytosol | 3.1.3.11 | (g.1267.peg.4565 or g.1267.peg.3222) or g.1267.peg.397 | -
Glucose-6-Phosphate Isomerase | D-Glucose 6-phosphate <-> D-Fructose 6-phosphate | cytosol | 5.3.1.9 | g.1267.peg.1345 | -
Phosphoglucomutase | D-Glucose 1-phosphate <-> D-Glucose 6-phosphate | cytosol | 5.4.2.2, 5.4.2.5, 5.4.2.8 | g.1267.peg.1440 | -
alcohol dehydrogenase (ethanol) | ethanol + NAD+ <-> acetaldehyde + H+ + NADH | cytosol | 1.1.1.1, 1.1.1.71 | (g.1267.peg.6866 or g.1267.peg.6052 or g.1267.peg.3852 or g.1267.peg.3358 or g.1267.peg.3595 or g.1267.peg.2399 or g.1267.peg.4324 or g.1267.peg.3543 or g.1267.peg.1198) or (g.1267.peg.1198 or g.1267.peg.2399 or g.1267.peg.3595 or g.1267.peg.3543 or g.1267.peg.4324 or g.1267.peg.3852 or g.1267.peg.3358 or g.1267.peg.6866 or g.1267.peg.6052) | -
Aldehyde Dehydrogenase (Acetaldehyde, NAD) | acetaldehyde + H2O + NAD+ -> acetate + 2 H+ + NADH | cytosol | 1.2.1.3, 1.2.1.5 | g.1267.peg.1154 or g.1267.peg.3441 or g.1267.peg.4839 or g.1267.peg.4287 or g.1267.peg.1589 or g.1267.peg.5698 or g.1267.peg.1942 or g.1267.peg.1720 or g.1267.peg.1649 or g.1267.peg.6883 or g.1267.peg.1290 or g.1267.peg.4474 | -
Acetate:CoA ligase (ADP-forming) | acetate + ATP + CoA <-> Acetyl-CoA + ADP + phosphate | cytosol | - | g.1267.peg.1993 | -
pyruvate dehydrogenase (dihydrolipoamide) reversible | S-Acetyldihydrolipoamide + CoA <-> Acetyl-CoA + dihydrolipoamide | cytosol | 2.3.1.12, 2.3.1.168 | g.1267.peg.4389 or g.1267.peg.5283 | -
pyruvate dehydrogenase (dihydrolipoamide dehydrogenase) | dihydrolipoamide + NAD+ -> H+ + lipoamide + NADH | cytosol | - | g.1267.peg.2641 or (g.1267.peg.6391 or g.1267.peg.6528) or (g.1267.peg.5548 or g.1267.peg.4058) | -
pyruvate dehydrogenase (lipoamide) | H+ + lipoamide + pyruvate -> S-Acetyldihydrolipoamide + CO2 | cytosol | 1.2.4.1 | - | -
Acetyl Coenzyme A Synthetase | acetate + ATP + CoA -> Acetyl-CoA + AMP + Diphosphate | cytosol | 6.2.1.1 | g.1267.peg.3736 or g.1267.peg.4828 | -
aldehyde dehydrogenase D glyceraldehyde NAD | D-Glyceraldehyde + H2O + NAD+ -> D-glycerate + 2 H+ + NADH | cytosol | - | g.1267.peg.6883 or g.1267.peg.1290 or g.1267.peg.1649 or g.1267.peg.4474 or g.1267.peg.5698 or g.1267.peg.1942 or g.1267.peg.1720 or g.1267.peg.1589 or g.1267.peg.4287 or g.1267.peg.4839 or g.1267.peg.1154 or g.1267.peg.3441 | -
Enolase | D-Glycerate 2-phosphate <-> H2O + Phosphoenolpyruvate | cytosol | 4.2.1.11 | g.1267.peg.4224 | -
Pyruvate Kinase | ADP + H+ + Phosphoenolpyruvate -> ATP + pyruvate | cytosol | 2.7.1.40 | g.1267.peg.2165 | -
L-Lactate Dehydrogenase | (S)-lactate + NAD+ <-> H+ + NADH + pyruvate | cytosol | 1.1.1.27 | (g.1267.peg.2386 or g.1267.peg.2204 or g.1267.peg.2127) or (g.1267.peg.2386 or g.1267.peg.2127 or g.1267.peg.2204) | -
phosphoenolpyruvate synthase | ATP + H2O + pyruvate -> AMP + 2 H+ + Phosphoenolpyruvate + phosphate | cytosol | 2.7.9.2 | g.1267.peg.1803 | -
fructose-1-phosphate kinase | ATP + D-Fructose 1-phosphate -> ADP + D-Fructose 1,6-bisphosphate + H+ | cytosol | 2.7.1.56 | g.1267.peg.2718 and unknown gene | -
glucose-1-phosphate adenylyltransferase | ATP + D-Glucose 1-phosphate + H+ -> ADP alpha-D-glucoside(2-) + Diphosphate | cytosol | 2.7.7.27 | unknown gene and g.1267.peg.4241 | -
Hexokinase (D-Glucose:ATP) | ATP + D-glucose -> ADP + D-Glucose 6-phosphate + H+ | cytosol | 2.7.1.1, 2.7.1.2 | g.1267.peg.1331 | -
ATPD-glucose 6-phosphotransferase | ATP + beta D-glucose -> ADP + beta-D-glucose 6-phosphate + H+ | cytosol | - | g.1267.peg.1331 | -
Phosphoenolpyruvate Carboxykinase (GTP) | GTP + Oxaloacetate -> CO2 + GDP + Phosphoenolpyruvate | cytosol | - | g.1267.peg.3385 or g.1267.peg.2356 | -
Phosphofructokinase | ATP + D-Tagatose 6-phosphate -> ADP + H+ + D-Tagatose 1,6-biphosphate | cytosol | 2.7.1.11, 2.7.1.144, 2.7.1.56 | (unknown gene and g.1267.peg.2718) or g.1267.peg.754 | -

Genes: g.1267.peg.1993, g.1267.peg.3736, g.1267.peg.4828, g.1267.peg.6349, g.1267.peg.6866, g.1267.peg.6052, g.1267.peg.3852, g.1267.peg.3358, g.1267.peg.3595, g.1267.peg.2399, g.1267.peg.4324, g.1267.peg.3543, g.1267.peg.1198, g.1267.peg.1154, g.1267.peg.3441, g.1267.peg.4839, g.1267.peg.4287, g.1267.peg.1589, g.1267.peg.5698, g.1267.peg.1942, g.1267.peg.1720, g.1267.peg.1649, g.1267.peg.6883, g.1267.peg.1290, g.1267.peg.4474, g.1267.peg.1440, g.1267.peg.4224, g.1267.peg.4974, g.1267.peg.2510, g.1267.peg.4888, g.1267.peg.4565, g.1267.peg.3222, g.1267.peg.397, g.1267.peg.2718, g.1267.peg.1345, g.1267.peg.4428, g.1267.peg.4241, g.1267.peg.1331, g.1267.peg.2386, g.1267.peg.2204, g.1267.peg.2127, g.1267.peg.4389, g.1267.peg.5283, g.1267.peg.2641, g.1267.peg.6391, g.1267.peg.6528, g.1267.peg.5548, g.1267.peg.4058, g.1267.peg.3385, g.1267.peg.2356, g.1267.peg.754, g.1267.peg.2987, g.1267.peg.2374, g.1267.peg.669, g.1267.peg.1803, g.1267.peg.2165, g.1267.peg.6225, g.1267.peg.545

Subsystem: Glycolysis/gluconeogenesis